Biosynthesis of secondary metabolites - Streptomyces durmitorensis (part 1 of 3)
KEGG pathway sdur01110
Organism: Streptomyces durmitorensis (Prokaryotes > Bacteria > Actinomycetota > Streptomyces)
Genes are placed on KEGG's reference pathway by orthology. The organism may not use every step.
Class: Pathway map

Valine/isoleucine biosynthesis, pyruvate => valine / 2-oxobutanoate => isoleucine (module M00019, complete in this genome):
(1) Pyruvate <=> (S)-2-Acetolactate. (S)-2-Acetolactate + CO2 <=> 2 Pyruvate (R00226, EC 2.2.1.6). Catalysed by acetolactate synthase I/II/III large subunit: M4V62_13940, M4V62_27050, M4V62_33590, M4V62_40190; acetolactate synthase I/III small subunit: ilvN (M4V62_13935).
(2) (S)-2-Acetolactate <=> 3-Hydroxy-3-methyl-2-oxobutanoic acid (R05071, EC 1.1.1.86). Catalysed by ketol-acid reductoisomerase: ilvC (M4V62_13930).
(3) 3-Hydroxy-3-methyl-2-oxobutanoic acid <=> (R)-2,3-Dihydroxy-3-methylbutanoate. (R)-2,3-Dihydroxy-3-methylbutanoate + NADP+ <=> 3-Hydroxy-3-methyl-2-oxobutanoic acid + NADPH + H+ (R04440, EC 1.1.1.86). Catalysed by ketol-acid reductoisomerase: ilvC.
  Alternative to steps 2-3: (S)-2-Acetolactate => (R)-2,3-Dihydroxy-3-methylbutanoate. (R)-2,3-Dihydroxy-3-methylbutanoate + NADP+ <=> (S)-2-Acetolactate + NADPH + H+ (R04439, EC 1.1.1.86). Catalysed by ketol-acid reductoisomerase: ilvC.
(4) (R)-2,3-Dihydroxy-3-methylbutanoate <=> 3-Methyl-2-oxobutanoic acid. (R)-2,3-Dihydroxy-3-methylbutanoate <=> 3-Methyl-2-oxobutanoic acid + H2O (R04441, EC 4.2.1.9). Catalysed by dihydroxy-acid dehydratase: ilvD (M4V62_19705).
(5) 3-Methyl-2-oxobutanoic acid <=> L-Valine. L-Valine + 2-Oxoglutarate <=> 3-Methyl-2-oxobutanoic acid + L-Glutamate (R01214, EC 2.6.1.42). Catalysed by branched-chain amino acid aminotransferase: M4V62_13820, M4V62_34360.
(6) New starting compound: 2-Oxobutanoate <=> (S)-2-Aceto-2-hydroxybutanoate. Pyruvate + 2-Oxobutanoate <=> (S)-2-Aceto-2-hydroxybutanoate + CO2 (R08648, EC 2.2.1.6). Catalysed by acetolactate synthase I/II/III large subunit: M4V62_13940, M4V62_27050, M4V62_33590, M4V62_40190; acetolactate synthase I/III small subunit: ilvN.
(7) (S)-2-Aceto-2-hydroxybutanoate <=> (R)-3-Hydroxy-3-methyl-2-oxopentanoate (R05069, EC 1.1.1.86). Catalysed by ketol-acid reductoisomerase: ilvC.
(8) (R)-3-Hydroxy-3-methyl-2-oxopentanoate <=> (R)-2,3-Dihydroxy-3-methylpentanoate. (R)-2,3-Dihydroxy-3-methylpentanoate + NADP+ <=> (R)-3-Hydroxy-3-methyl-2-oxopentanoate + NADPH + H+ (R05068, EC 1.1.1.86). Catalysed by ketol-acid reductoisomerase: ilvC.
(9) (R)-2,3-Dihydroxy-3-methylpentanoate <=> (S)-3-Methyl-2-oxopentanoic acid. (R)-2,3-Dihydroxy-3-methylpentanoate <=> (S)-3-Methyl-2-oxopentanoic acid + H2O (R05070, EC 4.2.1.9). Catalysed by dihydroxy-acid dehydratase: ilvD.
(10) (S)-3-Methyl-2-oxopentanoic acid <=> L-Isoleucine. L-Isoleucine + 2-Oxoglutarate <=> (S)-3-Methyl-2-oxopentanoic acid + L-Glutamate (R02199, EC 2.6.1.42). Catalysed by branched-chain amino acid aminotransferase: M4V62_13820, M4V62_34360.

Histidine biosynthesis, PRPP => histidine (module M00026, complete in this genome):
(1) 5-Phospho-alpha-D-ribose 1-diphosphate <=> 1-(5-Phospho-D-ribosyl)-ATP. 1-(5-Phospho-D-ribosyl)-ATP + Diphosphate <=> ATP + 5-Phospho-alpha-D-ribose 1-diphosphate (R01071, EC 2.4.2.17). Catalysed by ATP phosphoribosyltransferase: hisG (M4V62_34880).
(2) 1-(5-Phospho-D-ribosyl)-ATP <=> Phosphoribosyl-AMP. 1-(5-Phospho-D-ribosyl)-ATP + H2O <=> Phosphoribosyl-AMP + Diphosphate (R04035, EC 3.6.1.31). Catalysed by phosphoribosyl-ATP pyrophosphohydrolase: M4V62_34875.
(3) Phosphoribosyl-AMP <=> 5-(5-Phospho-D-ribosylaminoformimino)-1-(5-phosphoribosyl)-imidazole-4-carboxamide. Phosphoribosyl-AMP + H2O <=> 5-(5-Phospho-D-ribosylaminoformimino)-1-(5-phosphoribosyl)-imidazole-4-carboxamide (R04037, EC 3.5.4.19). Catalysed by phosphoribosyl-AMP cyclohydrolase: hisI (M4V62_30905).
(4) 5-(5-Phospho-D-ribosylaminoformimino)-1-(5-phosphoribosyl)-imidazole-4-carboxamide <=> N-(5'-Phospho-D-1'-ribulosylformimino)-5-amino-1-(5''-phospho-D-ribosyl)-4-imidazolecarboxamide (R04640, EC 5.3.1.16). Catalysed by phosphoribosyl isomerase A: priA (M4V62_30870).
(5) N-(5'-Phospho-D-1'-ribulosylformimino)-5-amino-1-(5''-phospho-D-ribosyl)-4-imidazolecarboxamide <=> D-erythro-1-(Imidazol-4-yl)glycerol 3-phosphate. N-(5'-Phospho-D-1'-ribulosylformimino)-5-amino-1-(5''-phospho-D-ribosyl)-4-imidazolecarboxamide + L-Glutamine <=> D-erythro-1-(Imidazol-4-yl)glycerol 3-phosphate + 1-(5'-Phosphoribosyl)-5-amino-4-imidazolecarboxamide + L-Glutamate (R04558, EC 4.3.2.10). Catalysed by imidazole glycerol-phosphate synthase subunit HisF: hisF (M4V62_30880); imidazole glycerol-phosphate synthase subunit HisH: hisH (M4V62_30865).
(6) D-erythro-1-(Imidazol-4-yl)glycerol 3-phosphate <=> 3-(Imidazol-4-yl)-2-oxopropyl phosphate. D-erythro-1-(Imidazol-4-yl)glycerol 3-phosphate <=> 3-(Imidazol-4-yl)-2-oxopropyl phosphate + H2O (R03457, EC 4.2.1.19). Catalysed by imidazoleglycerol-phosphate dehydratase: hisB (M4V62_30855).
(7) 3-(Imidazol-4-yl)-2-oxopropyl phosphate <=> L-Histidinol phosphate. L-Histidinol phosphate + 2-Oxoglutarate <=> 3-(Imidazol-4-yl)-2-oxopropyl phosphate + L-Glutamate (R03243, EC 2.6.1.9). Catalysed by histidinol-phosphate aminotransferase: hisC (M4V62_21890), M4V62_30850, cobC (M4V62_32150).
(8) L-Histidinol phosphate <=> L-Histidinol. L-Histidinol phosphate + H2O <=> L-Histidinol + Orthophosphate (R03013, EC 3.1.3.15). Catalysed by histidinol-phosphatase: hisN (M4V62_15550).
(9) L-Histidinol <=> L-Histidinal. L-Histidinol + NAD+ <=> L-Histidinal + NADH + H+ (R03012, EC 1.1.1.23). Catalysed by histidinol dehydrogenase: hisD (M4V62_30845).
(10) L-Histidinal <=> L-Histidine. L-Histidinal + H2O + NAD+ <=> L-Histidine + NADH + H+ (R01163, EC 1.1.1.23). Catalysed by histidinol dehydrogenase: hisD.

Riboflavin biosynthesis, plants and bacteria, GTP => riboflavin/FMN/FAD (module M00125, complete in this genome):
(1) GTP <=> 2,5-Diamino-6-(5-phospho-D-ribosylamino)pyrimidin-4(3H)-one. GTP + 4 H2O <=> Formate + 2,5-Diamino-6-(5-phospho-D-ribosylamino)pyrimidin-4(3H)-one + 2 Orthophosphate (R00425, EC 3.5.4.25). Catalysed by 3,4-dihydroxy 2-butanone 4-phosphate synthase / GTP cyclohydrolase II: M4V62_34865.
(2) 2,5-Diamino-6-(5-phospho-D-ribosylamino)pyrimidin-4(3H)-one <=> 5-Amino-6-(5'-phosphoribosylamino)uracil. 2,5-Diamino-6-(5-phospho-D-ribosylamino)pyrimidin-4(3H)-one + H2O <=> 5-Amino-6-(5'-phosphoribosylamino)uracil + Ammonia (R03459, EC 3.5.4.26). Catalysed by diaminohydroxyphosphoribosylaminopyrimidine deaminase / 5-amino-6-(5-phosphoribosylamino)uracil reductase: ribD (M4V62_34850).
(3) 5-Amino-6-(5'-phosphoribosylamino)uracil <=> 5-Amino-6-(5'-phospho-D-ribitylamino)uracil. 5-Amino-6-(5'-phospho-D-ribitylamino)uracil + NADP+ <=> 5-Amino-6-(5'-phosphoribosylamino)uracil + NADPH + H+ (R03458, EC 1.1.1.193). Catalysed by diaminohydroxyphosphoribosylaminopyrimidine deaminase / 5-amino-6-(5-phosphoribosylamino)uracil reductase: ribD.
(4) 5-Amino-6-(5'-phospho-D-ribitylamino)uracil <=> 5-Amino-6-(1-D-ribitylamino)uracil. 5-Amino-6-(5'-phospho-D-ribitylamino)uracil + H2O <=> 5-Amino-6-(1-D-ribitylamino)uracil + Orthophosphate (R07280, EC 3.1.3.104). Catalysed by FMN hydrolase / 5-amino-6-(5-phospho-D-ribitylamino)uracil phosphatase: M4V62_05580.
(5) New starting compound: D-Ribulose 5-phosphate <=> L-3,4-Dihydroxybutan-2-one 4-phosphate. D-Ribulose 5-phosphate <=> L-3,4-Dihydroxybutan-2-one 4-phosphate + Formate (R07281, EC 4.1.99.12). Catalysed by 3,4-dihydroxy 2-butanone 4-phosphate synthase / GTP cyclohydrolase II: M4V62_34865.
(6) 5-Amino-6-(1-D-ribitylamino)uracil + L-3,4-Dihydroxybutan-2-one 4-phosphate <=> 6,7-Dimethyl-8-(D-ribityl)lumazine. 5-Amino-6-(1-D-ribitylamino)uracil + L-3,4-Dihydroxybutan-2-one 4-phosphate <=> 6,7-Dimethyl-8-(D-ribityl)lumazine + 2 H2O + Orthophosphate (R04457, EC 2.5.1.78). Catalysed by 6,7-dimethyl-8-ribityllumazine synthase: ribH (M4V62_34870).
(7) 6,7-Dimethyl-8-(D-ribityl)lumazine <=> Riboflavin. 2 6,7-Dimethyl-8-(D-ribityl)lumazine <=> Riboflavin + 5-Amino-6-(1-D-ribitylamino)uracil (R00066, EC 2.5.1.9). Catalysed by riboflavin synthase: M4V62_34855.
(8) Riboflavin <=> FMN. ATP + Riboflavin <=> ADP + FMN (R00549, EC 2.7.1.26). Catalysed by riboflavin kinase / FMN adenylyltransferase: M4V62_12830.
(9) FMN <=> FAD. ATP + FMN <=> Diphosphate + FAD (R00161, EC 2.7.7.2). Catalysed by riboflavin kinase / FMN adenylyltransferase: M4V62_12830.

C5 isoprenoid biosynthesis, non-mevalonate pathway (module M00096, complete in this genome):
(1) D-Glyceraldehyde 3-phosphate + Pyruvate <=> 1-Deoxy-D-xylulose 5-phosphate. Pyruvate + D-Glyceraldehyde 3-phosphate <=> 1-Deoxy-D-xylulose 5-phosphate + CO2 (R05636, EC 2.2.1.7). Catalysed by 1-deoxy-D-xylulose-5-phosphate synthase: dxs (M4V62_07590), dxs (M4V62_11470).
(2) 1-Deoxy-D-xylulose 5-phosphate <=> 2-C-Methyl-D-erythritol 4-phosphate. 2-C-Methyl-D-erythritol 4-phosphate + NADP+ <=> 1-Deoxy-D-xylulose 5-phosphate + NADPH + H+ (R05688, EC 1.1.1.267). Catalysed by 1-deoxy-D-xylulose-5-phosphate reductoisomerase: dxr (M4V62_12915).
(3) 2-C-Methyl-D-erythritol 4-phosphate <=> 4-(Cytidine 5'-diphospho)-2-C-methyl-D-erythritol. 2-C-Methyl-D-erythritol 4-phosphate + CTP <=> 4-(Cytidine 5'-diphospho)-2-C-methyl-D-erythritol + Diphosphate (R05633, EC 2.7.7.60). Catalysed by 2-C-methyl-D-erythritol 4-phosphate cytidylyltransferase: ispD (M4V62_23260).
(4) 4-(Cytidine 5'-diphospho)-2-C-methyl-D-erythritol <=> 2-Phospho-4-(cytidine 5'-diphospho)-2-C-methyl-D-erythritol. 4-(Cytidine 5'-diphospho)-2-C-methyl-D-erythritol + ATP <=> 2-Phospho-4-(cytidine 5'-diphospho)-2-C-methyl-D-erythritol + ADP (R05634, EC 2.7.1.148). Catalysed by 4-diphosphocytidyl-2-C-methyl-D-erythritol kinase: M4V62_24800.
(5) 2-Phospho-4-(cytidine 5'-diphospho)-2-C-methyl-D-erythritol <=> 2-C-Methyl-D-erythritol 2,4-cyclodiphosphate. 2-Phospho-4-(cytidine 5'-diphospho)-2-C-methyl-D-erythritol <=> 2-C-Methyl-D-erythritol 2,4-cyclodiphosphate + CMP (R05637, EC 4.6.1.12). Catalysed by 2-C-methyl-D-erythritol 2,4-cyclodiphosphate synthase: ispF (M4V62_23265).
(6) 2-C-Methyl-D-erythritol 2,4-cyclodiphosphate <=> 1-Hydroxy-2-methyl-2-butenyl 4-diphosphate. 2-C-Methyl-D-erythritol 2,4-cyclodiphosphate + 2 Reduced ferredoxin <=> 1-Hydroxy-2-methyl-2-butenyl 4-diphosphate + H2O + 2 Oxidized ferredoxin (R08689, EC 1.17.7.1). Catalysed by (E)-4-hydroxy-3-methylbut-2-enyl-diphosphate synthase: ispG (M4V62_07595), ispG (M4V62_12905). Alternatively: 1-Hydroxy-2-methyl-2-butenyl 4-diphosphate + H2O + Oxidized flavodoxin <=> 2-C-Methyl-D-erythritol 2,4-cyclodiphosphate + Reduced flavodoxin (R10859, EC 1.17.7.3). Catalysed by (E)-4-hydroxy-3-methylbut-2-enyl-diphosphate synthase: ispG.
(7) 1-Hydroxy-2-methyl-2-butenyl 4-diphosphate <=> Isopentenyl diphosphate. 1-Hydroxy-2-methyl-2-butenyl 4-diphosphate + 2 Reduced ferredoxin + 2 H+ <=> Isopentenyl diphosphate + 2 Oxidized ferredoxin + H2O (R05884, EC 1.17.7.4). Catalysed by 4-hydroxy-3-methylbut-2-en-1-yl diphosphate reductase: M4V62_16510.
(8) Isopentenyl diphosphate <=> Dimethylallyl diphosphate (R01123, EC 5.3.3.2). Catalysed by isopentenyl-diphosphate Delta-isomerase: idi (M4V62_07685).

Siroheme biosynthesis, glutamyl-tRNA => siroheme (module M00846, complete in this genome):
(1) L-Glutamyl-tRNA(Glu) <=> (S)-4-Amino-5-oxopentanoate. L-Glutamyl-tRNA(Glu) + NADPH + H+ <=> (S)-4-Amino-5-oxopentanoate + tRNA(Glu) + NADP+ (R04109, EC 1.2.1.70). Catalysed by glutamyl-tRNA reductase: M4V62_19570.
(2) (S)-4-Amino-5-oxopentanoate <=> 5-Aminolevulinate. 5-Aminolevulinate <=> (S)-4-Amino-5-oxopentanoate (R02272, EC 5.4.3.8). Catalysed by glutamate-1-semialdehyde 2,1-aminomutase: M4V62_06570, hemL (M4V62_19425).
(3) 5-Aminolevulinate <=> Porphobilinogen. 2 5-Aminolevulinate <=> Porphobilinogen + 2 H2O (R00036, EC 4.2.1.24). Catalysed by porphobilinogen synthase: hemB (M4V62_19555).
(4) Porphobilinogen <=> Hydroxymethylbilane. 4 Porphobilinogen + H2O <=> Hydroxymethylbilane + 4 Ammonia (R00084, EC 2.5.1.61). Catalysed by hydroxymethylbilane synthase: hemC (M4V62_19565), hemC (M4V62_38325).
(5) Hydroxymethylbilane <=> Uroporphyrinogen III. Hydroxymethylbilane <=> Uroporphyrinogen III + H2O (R03165, EC 4.2.1.75). Catalysed by uroporphyrinogen-III synthase: M4V62_25970; uroporphyrinogen III methyltransferase / synthase: M4V62_19560.
(6) Uroporphyrinogen III <=> Precorrin 2. 2 S-Adenosyl-L-methionine + Uroporphyrinogen III <=> 2 S-Adenosyl-L-homocysteine + Precorrin 2 (R03194, EC 2.1.1.107). Catalysed by uroporphyrin-III C-methyltransferase / precorrin-2 dehydrogenase / sirohydrochlorin ferrochelatase: cobA (M4V62_34295); uroporphyrinogen III methyltransferase / synthase: M4V62_19560.
(7) Precorrin 2 <=> Sirohydrochlorin. Precorrin 2 + NAD+ <=> Sirohydrochlorin + NADH + H+ (R03947, EC 1.3.1.76). Catalysed by uroporphyrin-III C-methyltransferase / precorrin-2 dehydrogenase / sirohydrochlorin ferrochelatase: cobA.
(8) Sirohydrochlorin <=> Siroheme. Siroheme + 2 H+ <=> Fe2+ + Sirohydrochlorin (R02864, EC 4.99.1.4). Catalysed by uroporphyrin-III C-methyltransferase / precorrin-2 dehydrogenase / sirohydrochlorin ferrochelatase: cobA.

Glyoxylate cycle (module M00012, complete in this genome):
(1) Acetyl-CoA + Oxaloacetate <=> Citrate. Citrate + CoA <=> Acetyl-CoA + H2O + Oxaloacetate (R00351, EC 2.3.3.1). Catalysed by citrate synthase: M4V62_12250, M4V62_12255, M4V62_23930, M4V62_27140.
(2) Citrate <=> cis-Aconitate. Citrate <=> cis-Aconitate + H2O (R01325, EC 4.2.1.3). Catalysed by aconitate hydratase: acnA (M4V62_11590).
(3) cis-Aconitate <=> Isocitrate. Isocitrate <=> cis-Aconitate + H2O (R01900, EC 4.2.1.3). Catalysed by aconitate hydratase: acnA.
(4) Isocitrate <=> Glyoxylate. Isocitrate <=> Succinate + Glyoxylate (R00479, EC 4.1.3.1). Catalysed by isocitrate/methylisocitrate lyase: aceA (M4V62_05220).
(5) Acetyl-CoA + Glyoxylate <=> (S)-Malate. (S)-Malate + CoA <=> Acetyl-CoA + H2O + Glyoxylate (R00472, EC 2.3.3.9). Catalysed by malate synthase: aceB (M4V62_05225), aceB (M4V62_09935).
(6) (S)-Malate <=> Oxaloacetate. (S)-Malate + NAD+ <=> Oxaloacetate + NADH + H+ (R00342, EC 1.1.1.37). Catalysed by malate dehydrogenase: M4V62_17750.

Threonine biosynthesis, aspartate => homoserine => threonine (module M00018, complete in this genome):
(1) L-Aspartate <=> 4-Phospho-L-aspartate. ATP + L-Aspartate <=> ADP + 4-Phospho-L-aspartate (R00480, EC 2.7.2.4). Catalysed by aspartate kinase: M4V62_20615.
(2) 4-Phospho-L-aspartate <=> L-Aspartate 4-semialdehyde. L-Aspartate 4-semialdehyde + Orthophosphate + NADP+ <=> 4-Phospho-L-aspartate + NADPH + H+ (R02291, EC 1.2.1.11). Catalysed by aspartate-semialdehyde dehydrogenase: M4V62_20610, M4V62_27515.
(3) L-Aspartate 4-semialdehyde <=> L-Homoserine. L-Homoserine + NAD+ <=> L-Aspartate 4-semialdehyde + NADH + H+ (R01773, EC 1.1.1.3). Catalysed by homoserine dehydrogenase: M4V62_14945. Alternatively: L-Homoserine + NADP+ <=> L-Aspartate 4-semialdehyde + NADPH + H+ (R01775, EC 1.1.1.3). Catalysed by homoserine dehydrogenase: M4V62_14945.
(4) L-Homoserine <=> O-Phospho-L-homoserine. ATP + L-Homoserine <=> ADP + O-Phospho-L-homoserine (R01771, EC 2.7.1.39). Catalysed by homoserine kinase: thrB (M4V62_14935).
(5) O-Phospho-L-homoserine <=> L-Threonine. O-Phospho-L-homoserine + H2O <=> L-Threonine + Orthophosphate (R01466, EC 4.2.3.1). Catalysed by threonine synthase: thrC (M4V62_14940), M4V62_16260, thrC (M4V62_23485), M4V62_42940.

Ornithine-ammonia cycle (module M00978, complete in this genome):
(1) Ammonia <=> L-Glutamine. ATP + L-Glutamate + Ammonia <=> ADP + Orthophosphate + L-Glutamine (R00253, EC 6.3.1.2). Catalysed by glutamine synthetase: M4V62_28330, M4V62_29805, M4V62_29980, glnA (M4V62_30060), M4V62_33970.
(2) L-Glutamine <=> Carbamoyl phosphate. 2 ATP + L-Glutamine + HCO3- + H2O <=> 2 ADP + Orthophosphate + L-Glutamate + Carbamoyl phosphate (R00575, EC 6.3.5.5). Catalysed by carbamoyl-phosphate synthase large subunit: carB (M4V62_34680); carbamoyl-phosphate synthase small subunit: carA (M4V62_34675).
(3) Carbamoyl phosphate <=> L-Citrulline. Carbamoyl phosphate + L-Ornithine <=> Orthophosphate + L-Citrulline (R01398, EC 2.1.3.3). Catalysed by ornithine carbamoyltransferase: argF (M4V62_11670), M4V62_11895.
(4) L-Citrulline <=> N-(L-Arginino)succinate. ATP + L-Citrulline + L-Aspartate <=> AMP + Diphosphate + N-(L-Arginino)succinate (R01954, EC 6.3.4.5). Catalysed by argininosuccinate synthase: argG (M4V62_05145).
(5) N-(L-Arginino)succinate <=> L-Arginine. N-(L-Arginino)succinate <=> Fumarate + L-Arginine (R01086, EC 4.3.2.1). Catalysed by argininosuccinate lyase: argH (M4V62_34205).
(6) L-Arginine <=> CO2 + Ammonia. L-Arginine + 2 H2O <=> L-Ornithine + CO2 + 2 Ammonia (R13308, EC 3.5.3.27). Catalysed by arginine dihydrolase: M4V62_00725, M4V62_29580.

Pantothenate biosynthesis, valine/L-aspartate => pantothenate (module M00119, complete in this genome):
(1) L-Valine <=> 3-Methyl-2-oxobutanoic acid. Reaction R01214 (M4V62_13820, M4V62_34360), as in step 5 of module M00019.
(2) 3-Methyl-2-oxobutanoic acid <=> 2-Dehydropantoate. 5,10-Methylenetetrahydrofolate + 3-Methyl-2-oxobutanoic acid + H2O <=> Tetrahydrofolate + 2-Dehydropantoate (R01226, EC 2.1.2.11). Catalysed by 3-methyl-2-oxobutanoate hydroxymethyltransferase: panB (M4V62_29720).
(3) 2-Dehydropantoate <=> (R)-Pantoate. (R)-Pantoate + NADP+ <=> 2-Dehydropantoate + NADPH + H+ (R02472, EC 1.1.1.169). Catalysed by 2-dehydropantoate 2-reductase: M4V62_08680, M4V62_10825.
(4) New starting compound: L-Aspartate <=> beta-Alanine. L-Aspartate <=> beta-Alanine + CO2 (R00489, EC 4.1.1.11, 4.1.1.15). Catalysed by aspartate 1-decarboxylase: M4V62_05950; glutamate decarboxylase: M4V62_20065.
(5) (R)-Pantoate + beta-Alanine <=> Pantothenate. ATP + (R)-Pantoate + beta-Alanine <=> AMP + Diphosphate + Pantothenate (R02473, EC 6.3.2.1). Catalysed by pantoate--beta-alanine ligase: panC (M4V62_19895).

Leucine biosynthesis, 2-oxoisovalerate => 2-oxoisocaproate (module M00432, complete in this genome):
(1) 3-Methyl-2-oxobutanoic acid + Acetyl-CoA <=> alpha-Isopropylmalate. alpha-Isopropylmalate + CoA <=> Acetyl-CoA + 3-Methyl-2-oxobutanoic acid + H2O (R01213, EC 2.3.3.13). Catalysed by 2-isopropylmalate synthase: cimA (M4V62_13775), leuA (M4V62_14210), leuA (M4V62_28140), leuA (M4V62_41825).
(2) alpha-Isopropylmalate <=> (2R,3S)-3-Isopropylmalate. alpha-Isopropylmalate <=> 2-Isopropylmaleate + H2O (R03968, EC 4.2.1.33). Catalysed by 3-isopropylmalate/(R)-2-methylmalate dehydratase large subunit: leuC (M4V62_13620); 3-isopropylmalate/(R)-2-methylmalate dehydratase small subunit: leuD (M4V62_13615). Then: (2R,3S)-3-Isopropylmalate <=> 2-Isopropylmaleate + H2O (R04001, EC 4.2.1.33). Catalysed by 3-isopropylmalate/(R)-2-methylmalate dehydratase large subunit: leuC; 3-isopropylmalate/(R)-2-methylmalate dehydratase small subunit: leuD.
(3) (2R,3S)-3-Isopropylmalate => 4-Methyl-2-oxopentanoate. (2R,3S)-3-Isopropylmalate + NAD+ <=> (2S)-2-Isopropyl-3-oxosuccinate + NADH + H+ (R04426, EC 1.1.1.85). Catalysed by 3-isopropylmalate dehydrogenase: M4V62_13825. Then: 4-Methyl-2-oxopentanoate + CO2 <=> (2S)-2-Isopropyl-3-oxosuccinate (R01652). Non-enzymatic.

C10-C20 isoprenoid biosynthesis, bacteria (module M00364, complete in this genome):
(1) Dimethylallyl diphosphate + Isopentenyl diphosphate <=> Geranyl diphosphate. Dimethylallyl diphosphate + Isopentenyl diphosphate <=> Diphosphate + Geranyl diphosphate (R01658, EC 2.5.1.1). Catalysed by geranylgeranyl diphosphate synthase, type I: M4V62_01840, M4V62_07615, M4V62_15330, M4V62_43175.
(2) Geranyl diphosphate + Isopentenyl diphosphate <=> trans,trans-Farnesyl diphosphate. Geranyl diphosphate + Isopentenyl diphosphate <=> Diphosphate + trans,trans-Farnesyl diphosphate (R02003, EC 2.5.1.10). Catalysed by geranylgeranyl diphosphate synthase, type I: M4V62_01840, M4V62_07615, M4V62_15330, M4V62_43175.
(3) trans,trans-Farnesyl diphosphate + Isopentenyl diphosphate <=> Geranylgeranyl diphosphate. trans,trans-Farnesyl diphosphate + Isopentenyl diphosphate <=> Diphosphate + Geranylgeranyl diphosphate (R02061, EC 2.5.1.29). Catalysed by geranylgeranyl diphosphate synthase, type I: M4V62_01840, M4V62_07615, M4V62_15330, M4V62_43175.

Heme biosynthesis, plants and bacteria, glutamate => heme (module M00121, partly present):
(1) L-Glutamate <=> L-Glutamyl-tRNA(Glu). tRNA(Glu) + L-Glutamate + ATP <=> L-Glutamyl-tRNA(Glu) + Diphosphate + AMP (R05578, EC 6.1.1.17). Catalysed by glutamyl-tRNA synthetase: gltX (M4V62_13670).
(2) L-Glutamyl-tRNA(Glu) <=> (S)-4-Amino-5-oxopentanoate. Reaction R04109 (M4V62_19570), as in step 1 of module M00846.
(3) (S)-4-Amino-5-oxopentanoate <=> 5-Aminolevulinate. Reaction R02272 (M4V62_06570, hemL), as in step 2 of module M00846.
(4) 5-Aminolevulinate <=> Porphobilinogen. Reaction R00036 (hemB), as in step 3 of module M00846.
(5) Porphobilinogen <=> Hydroxymethylbilane. Reaction R00084 (hemC), as in step 4 of module M00846.
(6) Hydroxymethylbilane <=> Uroporphyrinogen III. Reaction R03165 (M4V62_25970, M4V62_19560), as in step 5 of module M00846.
(7) Uroporphyrinogen III <=> Coproporphyrinogen III. Uroporphyrinogen III <=> Coproporphyrinogen III + 4 CO2 (R03197, EC 4.1.1.37). Catalysed by uroporphyrinogen decarboxylase: hemE (M4V62_11390).
(8) Coproporphyrinogen III <=> Protoporphyrinogen IX. Reaction R03220 or R06895. No gene is listed for this step.
(9) Protoporphyrinogen IX <=> Protoporphyrin. Protoporphyrinogen IX + 3 Oxygen <=> Protoporphyrin + 3 Hydrogen peroxide (R03222, EC 1.3.3.4). Catalysed by protoporphyrinogen/coproporphyrinogen III oxidase: hemG (M4V62_11375), hemG (M4V62_16485).
(10) Protoporphyrin <=> Heme. Protoporphyrin + Fe2+ <=> Heme + 2 H+ (R00310, EC 4.98.1.1). Catalysed by protoporphyrin/coproporphyrin ferrochelatase: M4V62_12150.

Lysine biosynthesis, DAP aminotransferase pathway, aspartate => lysine (module M00527, partly present):
(1) L-Aspartate <=> 4-Phospho-L-aspartate. Reaction R00480 (M4V62_20615), as in step 1 of module M00018.
(2) 4-Phospho-L-aspartate <=> L-Aspartate 4-semialdehyde. Reaction R02291 (M4V62_20610, M4V62_27515), as in step 2 of module M00018.
(3) L-Aspartate 4-semialdehyde <=> (2S,4S)-4-Hydroxy-2,3,4,5-tetrahydrodipicolinate. L-Aspartate 4-semialdehyde + Pyruvate <=> (2S,4S)-4-Hydroxy-2,3,4,5-tetrahydrodipicolinate + H2O (R10147, EC 4.3.3.7). Catalysed by 4-hydroxy-tetrahydrodipicolinate synthase: M4V62_03320, dapA (M4V62_12730), M4V62_28165, dapA (M4V62_31845), M4V62_37410.
(4) (2S,4S)-4-Hydroxy-2,3,4,5-tetrahydrodipicolinate <=> 2,3,4,5-Tetrahydrodipicolinate. 2,3,4,5-Tetrahydrodipicolinate + NAD+ + H2O <=> (2S,4S)-4-Hydroxy-2,3,4,5-tetrahydrodipicolinate + NADH + H+ (R04198, EC 1.17.1.8). Catalysed by 4-hydroxy-tetrahydrodipicolinate reductase: dapB (M4V62_12755). Alternatively: 2,3,4,5-Tetrahydrodipicolinate + NADP+ + H2O <=> (2S,4S)-4-Hydroxy-2,3,4,5-tetrahydrodipicolinate + NADPH + H+ (R04199, EC 1.17.1.8). Catalysed by 4-hydroxy-tetrahydrodipicolinate reductase: dapB.
(5) 2,3,4,5-Tetrahydrodipicolinate <=> LL-2,6-Diaminoheptanedioate. Reaction R07613. No gene is listed for this step.
(6) LL-2,6-Diaminoheptanedioate <=> meso-2,6-Diaminoheptanedioate (R02735, EC 5.1.1.7). Catalysed by diaminopimelate epimerase: dapF (M4V62_12470).
(7) meso-2,6-Diaminoheptanedioate <=> L-Lysine. meso-2,6-Diaminoheptanedioate <=> L-Lysine + CO2 (R00451, EC 4.1.1.20). Catalysed by diaminopimelate decarboxylase: M4V62_03770, M4V62_06710, lysA (M4V62_14950), M4V62_25235, lysA (M4V62_35975).

Photorespiration (module M00532, partly present):
(1) D-Ribulose 1,5-bisphosphate <=> 2-Phosphoglycolate + 3-Phospho-D-glycerate. Reaction R03140. No gene is listed for this step.
(2) 2-Phosphoglycolate <=> Glycolate. 2-Phosphoglycolate + H2O <=> Glycolate + Orthophosphate (R01334, EC 3.1.3.18). Catalysed by phosphoglycolate phosphatase: M4V62_23715.
(3) Glycolate + Oxygen <=> Glyoxylate + Hydrogen peroxide (R00475, EC 1.1.3.15). Catalysed by glycolate dehydrogenase FAD-linked subunit: M4V62_01835, M4V62_26215, M4V62_39965.
(4) Hydrogen peroxide <=> Oxygen. 2 Hydrogen peroxide <=> Oxygen + 2 H2O (R00009, EC 1.11.1.6). Catalysed by catalase: M4V62_02625, M4V62_10250, M4V62_15560.
(5) From the product of step 3: Glyoxylate + L-Glutamate <=> 2-Oxoglutarate + Glycine. Glycine + 2-Oxoglutarate <=> Glyoxylate + L-Glutamate (R00372, EC 2.6.1.44, 2.6.1.-). Catalysed by alanine-glyoxylate transaminase / serine-glyoxylate transaminase / serine-pyruvate transaminase: M4V62_41365; 2-aminoadipate transaminase: M4V62_19530.
  Alternative to step 5: Glyoxylate => Glycine. L-Alanine + Glyoxylate <=> Pyruvate + Glycine (R00369, EC 2.6.1.44, 2.6.1.-). Catalysed by alanine-glyoxylate transaminase / serine-glyoxylate transaminase / serine-pyruvate transaminase: M4V62_41365; 2-aminoadipate transaminase: M4V62_19530.
(6) Glycine <=> L-Serine. 5,10-Methylenetetrahydrofolate + Glycine + H2O <=> Tetrahydrofolate + L-Serine (R00945, EC 2.1.2.1). Catalysed by glycine hydroxymethyltransferase: M4V62_14180, M4V62_14895, M4V62_17620, M4V62_38240.
(7) L-Serine + Glyoxylate <=> Hydroxypyruvate + Glycine (R00588, EC 2.6.1.45). Catalysed by alanine-glyoxylate transaminase / serine-glyoxylate transaminase / serine-pyruvate transaminase: M4V62_41365.
(8) Hydroxypyruvate <=> D-Glycerate. Reaction R01388 or R01392. No gene is listed for this step.
(9) D-Glycerate <=> 3-Phospho-D-glycerate. Reaction R01514. No gene is listed for this step.
(10) From the product of step 7: Glycine <=> Ammonia. Glycine + Tetrahydrofolate + NAD+ <=> 5,10-Methylenetetrahydrofolate + Ammonia + CO2 + NADH + H+ (R01221, EC 1.4.1.27). Catalysed by glycine cleavage system P protein (glycine dehydrogenase): gcvP (M4V62_35290); dihydrolipoyl dehydrogenase: lpdA (M4V62_03855), lpdA (M4V62_30170); glycine cleavage system T protein (aminomethyltransferase): gcvT (M4V62_14170); glycine cleavage system H protein: gcvH (M4V62_14175).

Shikimate pathway, phosphoenolpyruvate + erythrose-4P => chorismate (module M00022, partly present):
(1) Phosphoenolpyruvate + D-Erythrose 4-phosphate <=> 2-Dehydro-3-deoxy-D-arabino-heptonate 7-phosphate. Phosphoenolpyruvate + D-Erythrose 4-phosphate + H2O <=> 2-Dehydro-3-deoxy-D-arabino-heptonate 7-phosphate + Orthophosphate (R01826, EC 2.5.1.54). Catalysed by 3-deoxy-7-phosphoheptulonate synthase: M4V62_13105, M4V62_30510; 3-deoxy-7-phosphoheptulonate synthase: aroF (M4V62_39025).
(2) 2-Dehydro-3-deoxy-D-arabino-heptonate 7-phosphate <=> 3-Dehydroquinate. 2-Dehydro-3-deoxy-D-arabino-heptonate 7-phosphate <=> 3-Dehydroquinate + Orthophosphate (R03083, EC 4.2.3.4). Catalysed by 3-dehydroquinate synthase: aroB (M4V62_34625).
(3) 3-Dehydroquinate <=> 3-Dehydroshikimate. 3-Dehydroquinate <=> 3-Dehydroshikimate + H2O (R03084, EC 4.2.1.10). Catalysed by 3-dehydroquinate dehydratase II: aroQ (M4V62_31595).
(4) 3-Dehydroshikimate <=> Shikimate. Reaction R02413. No gene is listed for this step.
(5) Shikimate <=> Shikimate 3-phosphate. ATP + Shikimate <=> ADP + Shikimate 3-phosphate (R02412, EC 2.7.1.71). Catalysed by shikimate kinase: M4V62_34620.
(6) Shikimate 3-phosphate <=> 5-O-(1-Carboxyvinyl)-3-phosphoshikimate. Phosphoenolpyruvate + Shikimate 3-phosphate <=> Orthophosphate + 5-O-(1-Carboxyvinyl)-3-phosphoshikimate (R03460, EC 2.5.1.19). Catalysed by 3-phosphoshikimate 1-carboxyvinyltransferase: aroA (M4V62_15530).
(7) 5-O-(1-Carboxyvinyl)-3-phosphoshikimate <=> Chorismate. 5-O-(1-Carboxyvinyl)-3-phosphoshikimate <=> Chorismate + Orthophosphate (R01714, EC 4.2.3.5). Catalysed by chorismate synthase: aroC (M4V62_34615).

Tryptophan biosynthesis, chorismate => tryptophan (module M00023, partly present):
(1) Chorismate <=> Anthranilate. Chorismate + Ammonia <=> Anthranilate + Pyruvate + H2O (R00985, EC 4.1.3.27). Catalysed by anthranilate synthase component I: M4V62_30915. Alternatively: Chorismate + L-Glutamine <=> Anthranilate + Pyruvate + L-Glutamate (R00986, EC 4.1.3.27). Catalysed by anthranilate synthase component I: M4V62_30915.
(2) Anthranilate <=> N-(5-Phospho-D-ribosyl)anthranilate. N-(5-Phospho-D-ribosyl)anthranilate + Diphosphate <=> Anthranilate + 5-Phospho-alpha-D-ribose 1-diphosphate (R01073, EC 2.4.2.18). Catalysed by anthranilate phosphoribosyltransferase: trpD (M4V62_30345).
(3) N-(5-Phospho-D-ribosyl)anthranilate <=> 1-(2-Carboxyphenylamino)-1-deoxy-D-ribulose 5-phosphate (R03509, EC 5.3.1.24). Catalysed by phosphoribosyl isomerase A: priA.
(4) 1-(2-Carboxyphenylamino)-1-deoxy-D-ribulose 5-phosphate <=> Indoleglycerol phosphate. 1-(2-Carboxyphenylamino)-1-deoxy-D-ribulose 5-phosphate <=> Indoleglycerol phosphate + CO2 + H2O (R03508, EC 4.1.1.48). Catalysed by indole-3-glycerol phosphate synthase: trpC (M4V62_30935).
(5) Indoleglycerol phosphate <=> L-Tryptophan. L-Serine + Indoleglycerol phosphate <=> L-Tryptophan + D-Glyceraldehyde 3-phosphate + H2O (R02722, EC 4.2.1.20). Catalysed by tryptophan synthase alpha chain: trpA (M4V62_30945); tryptophan synthase beta chain: trpB (M4V62_30940).

Trehalose biosynthesis, D-glucose-1P => trehalose (module M00565, partly present):
(1) D-Glucose 1-phosphate <=> ADP-glucose. ATP + D-Glucose 1-phosphate <=> Diphosphate + ADP-glucose (R00948, EC 2.7.7.27). Catalysed by glucose-1-phosphate adenylyltransferase: glgC (M4V62_05890).
(2) ADP-glucose <=> Amylose. Reaction R02421. No gene is listed for this step.
(3) Amylose <=> Starch (R02110, EC 2.4.1.18). Catalysed by 1,4-alpha-glucan branching enzyme: glgB (M4V62_14400), glgB (M4V62_41995).
(4) Starch <=> Maltodextrin. Starch + n H2O <=> (n+1) Maltodextrin (R11261, EC 3.2.1.68). Catalysed by isoamylase: glgX (M4V62_10925), glgX (M4V62_14305), glgX (M4V62_41970).
(5) Maltodextrin <=> 1-alpha-D-[(1->4)-alpha-D-Glucosyl](n-1)-alpha-D-glucopyranoside (R01824, EC 5.4.99.15). Catalysed by (1->4)-alpha-D-glucan 1-alpha-D-glucosylmutase: treY (M4V62_10935).
(6) 1-alpha-D-[(1->4)-alpha-D-Glucosyl](n-1)-alpha-D-glucopyranoside <=> alpha,alpha-Trehalose. 1-alpha-D-[(1->4)-alpha-D-Glucosyl](n-1)-alpha-D-glucopyranoside + H2O <=> alpha,alpha-Trehalose + Maltodextrin (R11256, EC 3.2.1.141). Catalysed by maltooligosyltrehalose trehalohydrolase: treZ (M4V62_10955).

Phenylalanine biosynthesis, chorismate => phenylpyruvate => phenylalanine (module M00024, partly present):
(1) Chorismate <=> Prephenate (R01715, EC 5.4.99.5). Catalysed by chorismate mutase: M4V62_31095; chorismate mutase: M4V62_17960, M4V62_38020; chorismate mutase: aroH (M4V62_32760).
(2) Prephenate <=> Phenylpyruvate. Prephenate <=> Phenylpyruvate + H2O + CO2 (R01373, EC 4.2.1.51, 4.2.1.91). Catalysed by cyclohexadienyl dehydratase: M4V62_36355; prephenate dehydratase: pheA (M4V62_21990).
(3) Phenylpyruvate <=> L-Phenylalanine. L-Phenylalanine + 2-Oxoglutarate <=> Phenylpyruvate + L-Glutamate (R00694, EC 2.6.1.1, 2.6.1.9). Catalysed by aspartate aminotransferase: M4V62_18440; histidinol-phosphate aminotransferase: hisC, M4V62_30850, cobC.

Ergothioneine biosynthesis, bacteria, histidine => ergothioneine (module M01062, partly present):
(1) L-Glutamate + L-Cysteine => gamma-L-Glutamyl-L-cysteine. ATP + L-Glutamate + L-Cysteine <=> ADP + Orthophosphate + gamma-L-Glutamyl-L-cysteine (R00894, EC 6.3.2.2). Catalysed by glutamate---cysteine ligase: egtA (M4V62_05415).
(2) New starting compound: L-Histidine => Hercynine. L-Histidine + 3 S-Adenosyl-L-methionine + H+ <=> Hercynine + 3 S-Adenosyl-L-homocysteine (R01169, EC 2.1.1.44). Catalysed by L-histidine Nalpha-methyltransferase: egtD (M4V62_05430).
(3) gamma-L-Glutamyl-L-cysteine + Hercynine => gamma-L-Glutamyl-S-(hercyn-2-yl)-L-cysteine S-oxide. Hercynine + gamma-L-Glutamyl-L-cysteine + Oxygen <=> gamma-L-Glutamyl-S-(hercyn-2-yl)-L-cysteine S-oxide + H2O (R11013, EC 1.14.99.50). Catalysed by gamma-glutamyl hercynylcysteine S-oxide synthase: egtB (M4V62_05420).
(4) gamma-L-Glutamyl-S-(hercyn-2-yl)-L-cysteine S-oxide => S-(Hercyn-2-yl)-L-cysteine S-oxide. gamma-L-Glutamyl-S-(hercyn-2-yl)-L-cysteine S-oxide + H2O <=> S-(Hercyn-2-yl)-L-cysteine S-oxide + L-Glutamate (R11021, EC 3.5.1.118). Catalysed by gamma-glutamyl hercynylcysteine S-oxide hydrolase: egtC (M4V62_05425).
(5) S-(Hercyn-2-yl)-L-cysteine S-oxide => Ergothioneine. Reaction R11023. No gene is listed for this step.

Further reactions:
  Malonyl-CoA <=> 3,5,7,9,11,13,15-Heptaoxo-hexadecanoyl-[acp]. 8 Malonyl-CoA + Acyl-carrier protein <=> 3,5,7,9,11,13,15-Heptaoxo-hexadecanoyl-[acp] + 8 CO2 + 8 CoA (R09258, EC 2.3.1.-). Catalysed by minimal PKS chain-length factor (CLF/KS beta): M4V62_10140.
  3,5,7,9,11,13,15-Heptaoxo-hexadecanoyl-[acp] <=> 7,9,12-Octaketide intermediate 1 (R09259). Catalysed by minimal PKS chain-length factor (CLF/KS beta): M4V62_10140.
  Malonamoyl-[acyl-carrier protein] + Malonyl-CoA <=> 18-Carbamoyl-3,5,7,9,11,13,15,17-octaoxooctadecanoyl-[acp]. Malonamoyl-[acyl-carrier protein] + 8 Malonyl-CoA <=> 18-Carbamoyl-3,5,7,9,11,13,15,17-octaoxooctadecanoyl-[acp] + 8 CO2 + 8 CoA (R11516, EC 2.3.1.260). Catalysed by minimal PKS chain-length factor (CLF/KS beta): M4V62_10140.
  Malonyl-CoA <=> 3,5,7,9,11,13,15,17,19-Nonaoxo-eicosanoyl-[acp]. 10 Malonyl-CoA + Acyl-carrier protein <=> 3,5,7,9,11,13,15,17,19-Nonaoxo-eicosanoyl-[acp] + 10 CO2 + 10 CoA (R06643, EC 2.3.1.235, 2.3.1.-). Catalysed by minimal PKS chain-length factor (CLF/KS beta): M4V62_10140.
  3-Oxo-OPC8-CoA <=> OPC6-CoA. OPC6-CoA + Acetyl-CoA <=> CoA + 3-Oxo-OPC8-CoA (R07891, EC 2.3.1.16). Catalysed by acetyl-CoA acyltransferase: M4V62_11410, M4V62_29350.
  3-Oxo-OPC6-CoA <=> OPC4-CoA. OPC4-CoA + Acetyl-CoA <=> CoA + 3-Oxo-OPC6-CoA (R07895, EC 2.3.1.16). Catalysed by acetyl-CoA acyltransferase: M4V62_11410, M4V62_29350.
